Lipids in Bacillus subtilis subsp. subtilis str. 168
Subsystem of iBB1018 (extrevaro/e-merlin), a genome-scale metabolic model of Bacillus subtilis subsp. subtilis str. 168. It holds 7 reactions and 9 genes.
The model file names no subsystems; reactions are grouped by the subsystem or pathway that their identifiers have in BiGG, VMH, KEGG or MetaCyc, so a group may be only a fragment of its pathway.

1. Lauroyl-CoAacetyl-CoA C-acyltransferase
   Acetyl-CoA + Lauroyl-CoA ⇌ 3-Oxotetradecanoyl-CoA + Coenzyme_A  (cytosol)
   Genes: fadA [BSU_32830] or yhfS [BSU_10350] or mmgA [BSU_24170]

2. Decanoyl-CoAacetyl-CoA C-acyltransferase, EC 2.3.1.16
   Acetyl-CoA + Decanoyl-CoA ⇌ 3-Oxododecanoyl-CoA + Coenzyme_A  (cytosol)
   Genes: fadA [BSU_32830] or yhfS [BSU_10350] or mmgA [BSU_24170]

3. (S)-2-methylbutanoyl-CoAoxygen 2,3-oxidoreductase, EC 1.3.99.2
   2 2-Methylbutyryl-CoA + O2 → 2 Tiglyl-CoA + 2 H2O  (cytosol)
   Genes: mmgC [BSU_24150]

4. acyl-CoA dehydrogenase (decanoyl-CoA), EC 1.1.1, 1.3.99.3
   (2E)-Decenoyl-CoA + H + Nicotinamide adenine dinucleotide reduced → Decanoyl-CoA + NAD+  (cytosol)
   Genes: acdA [BSU_37170] or fadE [BSU_32820] or ydbM [BSU_04520]

5. acyl-CoA dehydrogenase (hexadecanoyl-CoA)
   H + (2E)-Hexadecenoyl-CoA + Nicotinamide adenine dinucleotide reduced → NAD+ + Palmitoyl-CoA  (cytosol)
   Genes: acdA [BSU_37170] or fadE [BSU_32820] or ydbM [BSU_04520]

6. Enoyl CoA hydratase bacterial, EC 4.2.1.17
   Methacrylyl-CoA + H + H2O ⇌ S-3-Hydroxyisobutyryl-CoA  (cytosol)
   Genes: pksI [BSU_17170] or fadB [BSU_28540]

7. (S)-3-Hydroxydodecanoyl-CoA hydro-lyase, EC 4.2.1.17, 4.2.1.74
   (S)-3-Hydroxydodecanoyl-CoA ⇌ H2O + (2E)-Dodecenoyl-CoA  (cytosol)
   Genes: pksI [BSU_17170] or fadB [BSU_28540]